# Metabolic pathways - Nocardioides euryhalodurans (part 3 of 7)
KEGG pathway noy01100
Organism: Nocardioides euryhalodurans (Prokaryotes > Bacteria > Actinomycetota > Nocardioides)
The steps and any description are KEGG's general ones. This genome's genes are matched to them by orthology.

beta-Oxidation (module M00087, partly present):
(18) trans-Oct-2-enoyl-CoA <=> (S)-3-Hydroxyoctanoyl-CoA. (S)-3-Hydroxyoctanoyl-CoA <=> trans-Oct-2-enoyl-CoA + H2O (R04746, EC 4.2.1.17). Catalysed by enoyl-CoA hydratase: EXE57_04865, EXE57_06075; 3-hydroxyacyl-CoA dehydrogenase / enoyl-CoA hydratase / 3-hydroxybutyryl-CoA epimerase: EXE57_12725.
(19) (S)-3-Hydroxyoctanoyl-CoA <=> 3-Oxooctanoyl-CoA. (S)-3-Hydroxyoctanoyl-CoA + NAD+ <=> 3-Oxooctanoyl-CoA + NADH + H+ (R04745, EC 1.1.1.35). Catalysed by 3-hydroxyacyl-CoA dehydrogenase / enoyl-CoA hydratase / 3-hydroxybutyryl-CoA epimerase: EXE57_12725.
(20) 3-Oxooctanoyl-CoA <=> Hexanoyl-CoA + Acetyl-CoA. Reaction R04747. No gene is listed for this step.
(21) Hexanoyl-CoA <=> trans-Hex-2-enoyl-CoA. Hexanoyl-CoA + FAD <=> trans-Hex-2-enoyl-CoA + FADH2 (R04751, EC 1.3.3.6, 1.3.8.7, 1.3.8.8). Catalysed by acyl-CoA oxidase: EXE57_10035; acyl-CoA dehydrogenase: EXE57_01695, EXE57_03885, EXE57_12745, EXE57_12810; long-chain-acyl-CoA dehydrogenase: EXE57_07405.
(22) trans-Hex-2-enoyl-CoA <=> (S)-Hydroxyhexanoyl-CoA. (S)-Hydroxyhexanoyl-CoA <=> trans-Hex-2-enoyl-CoA + H2O (R04749, EC 4.2.1.17). Catalysed by enoyl-CoA hydratase: EXE57_04865, EXE57_06075; 3-hydroxyacyl-CoA dehydrogenase / enoyl-CoA hydratase / 3-hydroxybutyryl-CoA epimerase: EXE57_12725.
(23) (S)-Hydroxyhexanoyl-CoA <=> 3-Oxohexanoyl-CoA. (S)-Hydroxyhexanoyl-CoA + NAD+ <=> 3-Oxohexanoyl-CoA + NADH + H+ (R04748, EC 1.1.1.35). Catalysed by 3-hydroxyacyl-CoA dehydrogenase / enoyl-CoA hydratase / 3-hydroxybutyryl-CoA epimerase: EXE57_12725.
(24) 3-Oxohexanoyl-CoA <=> Butanoyl-CoA + Acetyl-CoA. Acetyl-CoA + Butanoyl-CoA <=> CoA + 3-Oxohexanoyl-CoA (R01177, EC 2.3.1.9). Catalysed by acetyl-CoA C-acetyltransferase: EXE57_01035, EXE57_04965, EXE57_12720, EXE57_17660.
(25) Butanoyl-CoA <=> Crotonoyl-CoA. Butanoyl-CoA + FAD <=> FADH2 + Crotonoyl-CoA (R01175, EC 1.3.3.6, 1.3.8.7). Catalysed by acyl-CoA oxidase: EXE57_10035; acyl-CoA dehydrogenase: EXE57_01695, EXE57_03885, EXE57_12745, EXE57_12810.
(26) Crotonoyl-CoA <=> (S)-3-Hydroxybutanoyl-CoA. (S)-3-Hydroxybutanoyl-CoA <=> Crotonoyl-CoA + H2O (R03026, EC 4.2.1.17). Catalysed by enoyl-CoA hydratase: EXE57_04865, EXE57_06075; 3-hydroxyacyl-CoA dehydrogenase / enoyl-CoA hydratase / 3-hydroxybutyryl-CoA epimerase: EXE57_12725.
(27) (S)-3-Hydroxybutanoyl-CoA <=> Acetoacetyl-CoA. (S)-3-Hydroxybutanoyl-CoA + NAD+ <=> Acetoacetyl-CoA + NADH + H+ (R01975, EC 1.1.1.35). Catalysed by 3-hydroxyacyl-CoA dehydrogenase / enoyl-CoA hydratase / 3-hydroxybutyryl-CoA epimerase: EXE57_12725.
(28) Acetoacetyl-CoA <=> Acetyl-CoA. 2 Acetyl-CoA <=> CoA + Acetoacetyl-CoA (R00238, EC 2.3.1.9). Catalysed by acetyl-CoA C-acetyltransferase: EXE57_01035, EXE57_04965, EXE57_12720, EXE57_17660.

Reductive citrate cycle (Arnon-Buchanan cycle) (module M00173, partly present):
(1) Acetyl-CoA <=> Pyruvate. Reaction R01196 (porA, EXE57_05540, EXE57_05530, EXE57_09425, EXE57_09430), as in the alternative to steps 1-3 of module M00307.
(2) Pyruvate <=> Phosphoenolpyruvate. ATP + Pyruvate + Orthophosphate <=> AMP + Phosphoenolpyruvate + Diphosphate (R00206, EC 2.7.9.1). Catalysed by pyruvate, orthophosphate dikinase: EXE57_04910.
(3) Phosphoenolpyruvate <=> Oxaloacetate. Reaction R00345. No gene is listed for this step.
- Alternative to steps 2-3: Pyruvate <=> Oxaloacetate. ATP + Pyruvate + HCO3- <=> ADP + Orthophosphate + Oxaloacetate (R00344, EC 6.4.1.1). Catalysed by pyruvate carboxylase: EXE57_06860.
(4) Oxaloacetate <=> (S)-Malate. Reaction R00342 (EXE57_07280), as in step 10 of module M00009.
(5) (S)-Malate <=> Fumarate. Reaction R01082 (EXE57_16140, EXE57_16095), as in step 9 of module M00009.
(6) Fumarate <=> Succinate. Reaction R02164 (EXE57_07175, EXE57_07230, EXE57_07170, EXE57_07235, EXE57_07225), as in step 8 of module M00009.
(7) Succinate <=> Succinyl-CoA. Reaction R00405 (sucD, sucC), as in step 7 of module M00009.
(8) Succinyl-CoA <=> 2-Oxoglutarate. Reaction R01197 (EXE57_09425, EXE57_09430), as in the alternative to steps 4-5 of module M00009.
(9) 2-Oxoglutarate <=> Isocitrate. Reaction R00267 (EXE57_07270), as in step 3 of module M00009.
(10) Isocitrate <=> cis-Aconitate. Reaction R01900 (acnA), as in step 2 of module M00009.
(11) cis-Aconitate <=> Citrate. Reaction R01325 (acnA), as in step 2 of module M00009.
(12) Citrate <=> (3S)-Citryl-CoA. Reaction R01322. No gene is listed for this step.
(13) (3S)-Citryl-CoA <=> Oxaloacetate + Acetyl-CoA. Reaction R00354. No gene is listed for this step.

Heme biosynthesis, plants and bacteria, glutamate => heme (module M00121, partly present):
(1) L-Glutamate <=> L-Glutamyl-tRNA(Glu). tRNA(Glu) + L-Glutamate + ATP <=> L-Glutamyl-tRNA(Glu) + Diphosphate + AMP (R05578, EC 6.1.1.17). Catalysed by glutamyl-tRNA synthetase: EXE57_18340.
(2) L-Glutamyl-tRNA(Glu) <=> (S)-4-Amino-5-oxopentanoate. Reaction R04109 (EXE57_09735), as in step 1 of module M00926.
(3) (S)-4-Amino-5-oxopentanoate <=> 5-Aminolevulinate. Reaction R02272 (hemL, EXE57_15535), as in step 2 of module M00926.
(4) 5-Aminolevulinate <=> Porphobilinogen. Reaction R00036 (hemB), as in step 3 of module M00926.
(5) Porphobilinogen <=> Hydroxymethylbilane. Reaction R00084 (hemC), as in step 4 of module M00926.
(6) Hydroxymethylbilane <=> Uroporphyrinogen III. Reaction R03165 (EXE57_09725), as in step 5 of module M00926.
(7) Uroporphyrinogen III <=> Coproporphyrinogen III. Reaction R03197 (hemE), as in step 6 of module M00926.
(8) Coproporphyrinogen III <=> Protoporphyrinogen IX. Reaction R03220 or R06895. No gene is listed for this step.
(9) Protoporphyrinogen IX <=> Protoporphyrin. Protoporphyrinogen IX + 3 Oxygen <=> Protoporphyrin + 3 Hydrogen peroxide (R03222, EC 1.3.3.4). Catalysed by protoporphyrinogen/coproporphyrinogen III oxidase: hemG.
(10) Protoporphyrin <=> Heme. Protoporphyrin + Fe2+ <=> Heme + 2 H+ (R00310, EC 4.98.1.1). Catalysed by protoporphyrin/coproporphyrin ferrochelatase: EXE57_00655.

Riboflavin biosynthesis, plants and bacteria, GTP => riboflavin/FMN/FAD (module M00125, partly present):
(1) GTP <=> 2,5-Diamino-6-(5-phospho-D-ribosylamino)pyrimidin-4(3H)-one. GTP + 4 H2O <=> Formate + 2,5-Diamino-6-(5-phospho-D-ribosylamino)pyrimidin-4(3H)-one + 2 Orthophosphate (R00425, EC 3.5.4.25). Catalysed by 3,4-dihydroxy 2-butanone 4-phosphate synthase / GTP cyclohydrolase II: EXE57_02855.
(2) 2,5-Diamino-6-(5-phospho-D-ribosylamino)pyrimidin-4(3H)-one <=> 5-Amino-6-(5'-phosphoribosylamino)uracil. 2,5-Diamino-6-(5-phospho-D-ribosylamino)pyrimidin-4(3H)-one + H2O <=> 5-Amino-6-(5'-phosphoribosylamino)uracil + Ammonia (R03459, EC 3.5.4.26). Catalysed by diaminohydroxyphosphoribosylaminopyrimidine deaminase / 5-amino-6-(5-phosphoribosylamino)uracil reductase: ribD (EXE57_02865).
(3) 5-Amino-6-(5'-phosphoribosylamino)uracil <=> 5-Amino-6-(5'-phospho-D-ribitylamino)uracil. 5-Amino-6-(5'-phospho-D-ribitylamino)uracil + NADP+ <=> 5-Amino-6-(5'-phosphoribosylamino)uracil + NADPH + H+ (R03458, EC 1.1.1.193). Catalysed by diaminohydroxyphosphoribosylaminopyrimidine deaminase / 5-amino-6-(5-phosphoribosylamino)uracil reductase: ribD.
(4) 5-Amino-6-(5'-phospho-D-ribitylamino)uracil <=> 5-Amino-6-(1-D-ribitylamino)uracil. Reaction R07280. No gene is listed for this step.
(5) New starting compound: D-Ribulose 5-phosphate <=> L-3,4-Dihydroxybutan-2-one 4-phosphate. D-Ribulose 5-phosphate <=> L-3,4-Dihydroxybutan-2-one 4-phosphate + Formate (R07281, EC 4.1.99.12). Catalysed by 3,4-dihydroxy 2-butanone 4-phosphate synthase / GTP cyclohydrolase II: EXE57_02855.
(6) 5-Amino-6-(1-D-ribitylamino)uracil + L-3,4-Dihydroxybutan-2-one 4-phosphate <=> 6,7-Dimethyl-8-(D-ribityl)lumazine. 5-Amino-6-(1-D-ribitylamino)uracil + L-3,4-Dihydroxybutan-2-one 4-phosphate <=> 6,7-Dimethyl-8-(D-ribityl)lumazine + 2 H2O + Orthophosphate (R04457, EC 2.5.1.78). Catalysed by 6,7-dimethyl-8-ribityllumazine synthase: EXE57_02850.
(7) 6,7-Dimethyl-8-(D-ribityl)lumazine <=> Riboflavin. 2 6,7-Dimethyl-8-(D-ribityl)lumazine <=> Riboflavin + 5-Amino-6-(1-D-ribitylamino)uracil (R00066, EC 2.5.1.9). Catalysed by riboflavin synthase: EXE57_02860.
(8) Riboflavin <=> FMN. ATP + Riboflavin <=> ADP + FMN (R00549, EC 2.7.1.26). Catalysed by riboflavin kinase / FMN adenylyltransferase: EXE57_18955.
(9) FMN <=> FAD. ATP + FMN <=> Diphosphate + FAD (R00161, EC 2.7.7.2). Catalysed by riboflavin kinase / FMN adenylyltransferase: EXE57_18955.

Deoxyribonucleotide biosynthesis, ADP/GDP/CDP/UDP => dATP/dGTP/dCTP/dUTP (module M00053, partly present):
(1) ADP <=> dADP. dADP + Thioredoxin disulfide + H2O <=> Thioredoxin + ADP (R02017, EC 1.17.4.1). Catalysed by ribonucleoside-diphosphate reductase alpha chain: EXE57_08220.
(2) dADP <=> dATP. ATP + dADP <=> ADP + dATP (R01137, EC 2.7.4.6). Catalysed by nucleoside-diphosphate kinase: EXE57_17850.
(3) New starting compound: GDP <=> dGDP. dGDP + Thioredoxin disulfide + H2O <=> GDP + Thioredoxin (R02019, EC 1.17.4.1). Catalysed by ribonucleoside-diphosphate reductase alpha chain: EXE57_08220.
(4) dGDP <=> dGTP. ATP + dGDP <=> ADP + dGTP (R01857, EC 2.7.4.6). Catalysed by nucleoside-diphosphate kinase: EXE57_17850.
(5) New starting compound: CDP <=> dCDP. dCDP + Thioredoxin disulfide + H2O <=> Thioredoxin + CDP (R02024, EC 1.17.4.1). Catalysed by ribonucleoside-diphosphate reductase alpha chain: EXE57_08220.
(6) dCDP <=> dCTP. ATP + dCDP <=> ADP + dCTP (R02326, EC 2.7.4.6). Catalysed by nucleoside-diphosphate kinase: EXE57_17850.
(7) New starting compound: UDP <=> dUDP. dUDP + Thioredoxin disulfide + H2O <=> Thioredoxin + UDP (R02018, EC 1.17.4.1). Catalysed by ribonucleoside-diphosphate reductase alpha chain: EXE57_08220.
(8) dUDP <=> dUTP. ATP + dUDP <=> ADP + dUTP (R02331, EC 2.7.4.6). Catalysed by nucleoside-diphosphate kinase: EXE57_17850.

Leucine degradation, leucine => acetoacetate + acetyl-CoA (module M00036, partly present):
(1) L-Leucine <=> 4-Methyl-2-oxopentanoate. L-Leucine + 2-Oxoglutarate <=> 4-Methyl-2-oxopentanoate + L-Glutamate (R01090, EC 2.6.1.42). Catalysed by branched-chain amino acid aminotransferase: EXE57_03025, EXE57_03305, EXE57_18265.
(2) 4-Methyl-2-oxopentanoate + Enzyme N6-(lipoyl)lysine => [Dihydrolipoyllysine-residue (2-methylpropanoyl)transferase] S-(3-methylbutanoyl)dihydrolipoyllysine. 4-Methyl-2-oxopentanoate + Thiamin diphosphate <=> 3-Methyl-1-hydroxybutyl-ThPP + CO2 (R07601, EC 1.2.4.4). Catalysed by 2-oxoisovalerate dehydrogenase E1 component subunit alpha: pdhA (EXE57_13045); 2-oxoisovalerate dehydrogenase E1 component subunit beta: EXE57_13050; 2-oxoisovalerate dehydrogenase E1 component: EXE57_13280, EXE57_17075. Then: 3-Methyl-1-hydroxybutyl-ThPP + Enzyme N6-(lipoyl)lysine <=> [Dihydrolipoyllysine-residue (2-methylpropanoyl)transferase] S-(3-methylbutanoyl)dihydrolipoyllysine + Thiamin diphosphate (R07602, EC 1.2.4.4). Catalysed by 2-oxoisovalerate dehydrogenase E1 component subunit alpha: pdhA; 2-oxoisovalerate dehydrogenase E1 component subunit beta: EXE57_13050; 2-oxoisovalerate dehydrogenase E1 component: EXE57_13280, EXE57_17075.
(3) [Dihydrolipoyllysine-residue (2-methylpropanoyl)transferase] S-(3-methylbutanoyl)dihydrolipoyllysine <=> 3-Methylbutanoyl-CoA + Enzyme N6-(dihydrolipoyl)lysine. 3-Methylbutanoyl-CoA + Enzyme N6-(dihydrolipoyl)lysine <=> CoA + [Dihydrolipoyllysine-residue (2-methylpropanoyl)transferase] S-(3-methylbutanoyl)dihydrolipoyllysine (R04097, EC 2.3.1.168). Catalysed by 2-oxoisovalerate dehydrogenase E2 component (dihydrolipoyl transacylase): EXE57_13055.
(4) Enzyme N6-(dihydrolipoyl)lysine <=> Enzyme N6-(lipoyl)lysine. Reaction R07618 (lpdA), as in step 6 of module M00009.
(5) From the product of step 3: 3-Methylbutanoyl-CoA <=> 3-Methylcrotonyl-CoA. 3-Methylbutanoyl-CoA + FAD <=> 3-Methylcrotonyl-CoA + FADH2 (R04095, EC 1.3.8.7). Catalysed by acyl-CoA dehydrogenase: EXE57_01695, EXE57_03885, EXE57_12745, EXE57_12810.
(6) 3-Methylcrotonyl-CoA <=> 3-Methylglutaconyl-CoA. ATP + 3-Methylcrotonyl-CoA + HCO3- <=> ADP + Orthophosphate + 3-Methylglutaconyl-CoA (R04138, EC 6.4.1.4). Catalysed by 3-methylcrotonyl-CoA carboxylase beta subunit: EXE57_11305.
(7) 3-Methylglutaconyl-CoA <=> (S)-3-Hydroxy-3-methylglutaryl-CoA. Reaction R02085. No gene is listed for this step.
(8) (S)-3-Hydroxy-3-methylglutaryl-CoA <=> Acetoacetate. (S)-3-Hydroxy-3-methylglutaryl-CoA <=> Acetyl-CoA + Acetoacetate (R01360, EC 4.1.3.4). Catalysed by hydroxymethylglutaryl-CoA lyase: EXE57_11295, EXE57_11745.

Methionine biosynthesis, aspartate => homoserine => methionine (module M00017, partly present):
(1) L-Aspartate <=> 4-Phospho-L-aspartate. Reaction R00480 (EXE57_10460), as in step 1 of module M00016.
(2) 4-Phospho-L-aspartate <=> L-Aspartate 4-semialdehyde. Reaction R02291 (EXE57_10455), as in step 2 of module M00016.
(3) L-Aspartate 4-semialdehyde <=> L-Homoserine. Reaction R01773 (EXE57_05235), as in step 3 of module M00018. Alternatively: Reaction R01775 (EXE57_05235), as in step 3 of module M00018.
(4) L-Homoserine <=> O-Succinyl-L-homoserine. Reaction R01777. No gene is listed for this step.
(5) O-Succinyl-L-homoserine <=> L-Cystathionine. O-Succinyl-L-homoserine + L-Cysteine <=> L-Cystathionine + Succinate (R03260, EC 2.5.1.48). Catalysed by cystathionine gamma-synthase: EXE57_16000, EXE57_18440.
(6) From the product of step 3: L-Homoserine <=> O-Phospho-L-homoserine. Reaction R01771 (EXE57_05225), as in step 4 of module M00018.
(7) O-Phospho-L-homoserine <=> L-Cystathionine. Reaction R13363. No gene is listed for this step.
(8) L-Cystathionine <=> L-Homocysteine. L-Cystathionine + H2O <=> L-Homocysteine + Ammonia + Pyruvate (R01286, EC 4.4.1.13). Catalysed by cysteine-S-conjugate beta-lyase: EXE57_12660.
(9) L-Homocysteine <=> L-Methionine. 5-Methyltetrahydrofolate + L-Homocysteine <=> Tetrahydrofolate + L-Methionine (R00946, EC 2.1.1.13). Catalysed by 5-methyltetrahydrofolate--homocysteine methyltransferase: metH (EXE57_01810).

C5 isoprenoid biosynthesis, non-mevalonate pathway (module M00096, partly present):
(1) D-Glyceraldehyde 3-phosphate + Pyruvate <=> 1-Deoxy-D-xylulose 5-phosphate. Pyruvate + D-Glyceraldehyde 3-phosphate <=> 1-Deoxy-D-xylulose 5-phosphate + CO2 (R05636, EC 2.2.1.7). Catalysed by 1-deoxy-D-xylulose-5-phosphate synthase: dxs (EXE57_00985).
(2) 1-Deoxy-D-xylulose 5-phosphate <=> 2-C-Methyl-D-erythritol 4-phosphate. 2-C-Methyl-D-erythritol 4-phosphate + NADP+ <=> 1-Deoxy-D-xylulose 5-phosphate + NADPH + H+ (R05688, EC 1.1.1.267). Catalysed by 1-deoxy-D-xylulose-5-phosphate reductoisomerase: EXE57_18870.
(3) 2-C-Methyl-D-erythritol 4-phosphate <=> 4-(Cytidine 5'-diphospho)-2-C-methyl-D-erythritol. 2-C-Methyl-D-erythritol 4-phosphate + CTP <=> 4-(Cytidine 5'-diphospho)-2-C-methyl-D-erythritol + Diphosphate (R05633, EC 2.7.7.60). Catalysed by 2-C-methyl-D-erythritol 4-phosphate cytidylyltransferase: ispD (EXE57_09945).
(4) 4-(Cytidine 5'-diphospho)-2-C-methyl-D-erythritol <=> 2-Phospho-4-(cytidine 5'-diphospho)-2-C-methyl-D-erythritol. 4-(Cytidine 5'-diphospho)-2-C-methyl-D-erythritol + ATP <=> 2-Phospho-4-(cytidine 5'-diphospho)-2-C-methyl-D-erythritol + ADP (R05634, EC 2.7.1.148). Catalysed by 4-diphosphocytidyl-2-C-methyl-D-erythritol kinase: EXE57_08500.
(5) 2-Phospho-4-(cytidine 5'-diphospho)-2-C-methyl-D-erythritol <=> 2-C-Methyl-D-erythritol 2,4-cyclodiphosphate. 2-Phospho-4-(cytidine 5'-diphospho)-2-C-methyl-D-erythritol <=> 2-C-Methyl-D-erythritol 2,4-cyclodiphosphate + CMP (R05637, EC 4.6.1.12). Catalysed by 2-C-methyl-D-erythritol 2,4-cyclodiphosphate synthase: EXE57_15035.
(6) 2-C-Methyl-D-erythritol 2,4-cyclodiphosphate <=> 1-Hydroxy-2-methyl-2-butenyl 4-diphosphate. 2-C-Methyl-D-erythritol 2,4-cyclodiphosphate + 2 Reduced ferredoxin <=> 1-Hydroxy-2-methyl-2-butenyl 4-diphosphate + H2O + 2 Oxidized ferredoxin (R08689, EC 1.17.7.1). Catalysed by (E)-4-hydroxy-3-methylbut-2-enyl-diphosphate synthase: ispG (EXE57_18880). Alternatively: 1-Hydroxy-2-methyl-2-butenyl 4-diphosphate + H2O + Oxidized flavodoxin <=> 2-C-Methyl-D-erythritol 2,4-cyclodiphosphate + Reduced flavodoxin (R10859, EC 1.17.7.3). Catalysed by (E)-4-hydroxy-3-methylbut-2-enyl-diphosphate synthase: ispG.
(7) 1-Hydroxy-2-methyl-2-butenyl 4-diphosphate <=> Isopentenyl diphosphate. 1-Hydroxy-2-methyl-2-butenyl 4-diphosphate + 2 Reduced ferredoxin + 2 H+ <=> Isopentenyl diphosphate + 2 Oxidized ferredoxin + H2O (R05884, EC 1.17.7.4). Catalysed by 4-hydroxy-3-methylbut-2-en-1-yl diphosphate reductase: EXE57_16245.
(8) Isopentenyl diphosphate <=> Dimethylallyl diphosphate. Reaction R01123. No gene is listed for this step.

De novo pyrimidine biosynthesis, glutamine (+ PRPP) => UMP (module M00051, partly present):
(1) L-Glutamine <=> Carbamoyl phosphate. Reaction R00575 (carB, carA), as in step 2 of module M00978.
(2) Carbamoyl phosphate <=> N-Carbamoyl-L-aspartate. Carbamoyl phosphate + L-Aspartate <=> Orthophosphate + N-Carbamoyl-L-aspartate (R01397, EC 2.1.3.2). Catalysed by aspartate carbamoyltransferase catalytic subunit: EXE57_03050.
(3) N-Carbamoyl-L-aspartate <=> (S)-Dihydroorotate. (S)-Dihydroorotate + H2O <=> N-Carbamoyl-L-aspartate (R01993, EC 3.5.2.3). Catalysed by dihydroorotase: EXE57_03045.
(4) (S)-Dihydroorotate <=> Orotate. (S)-Dihydroorotate + Quinone <=> Orotate + Hydroquinone (R01868, EC 1.3.5.2). Catalysed by dihydroorotate dehydrogenase: EXE57_02970. Alternatively: (S)-Dihydroorotate + NAD+ <=> Orotate + H+ + NADH (R01869, EC 1.3.1.14). Catalysed by dihydroorotate dehydrogenase electron transfer subunit: EXE57_02965; dihydroorotate dehydrogenase (NAD+) catalytic subunit: EXE57_02960.
(5) Orotate + 5-Phospho-alpha-D-ribose 1-diphosphate <=> Orotidine 5'-phosphate. Orotidine 5'-phosphate + Diphosphate <=> Orotate + 5-Phospho-alpha-D-ribose 1-diphosphate (R01870, EC 2.4.2.10). Catalysed by orotate phosphoribosyltransferase: pyrE (EXE57_13885).
(6) Orotidine 5'-phosphate <=> UMP. Orotidine 5'-phosphate <=> UMP + CO2 (R00965, EC 4.1.1.23). Catalysed by orotidine-5'-phosphate decarboxylase: pyrF (EXE57_02955).

Menaquinone biosynthesis, chorismate (+ polyprenyl-PP) => menaquinol (module M00116, partly present):
(1) Chorismate <=> Isochorismate (R01717, EC 5.4.4.2). Catalysed by menaquinone-specific isochorismate synthase: EXE57_09545.
(2) Isochorismate <=> 2-Succinyl-5-enolpyruvyl-6-hydroxy-3-cyclohexene-1-carboxylate. Isochorismate + 2-Oxoglutarate <=> 2-Succinyl-5-enolpyruvyl-6-hydroxy-3-cyclohexene-1-carboxylate + CO2 (R08165, EC 2.2.1.9). Catalysed by 2-succinyl-5-enolpyruvyl-6-hydroxy-3-cyclohexene-1-carboxylate synthase: menD (EXE57_09595).
(3) 2-Succinyl-5-enolpyruvyl-6-hydroxy-3-cyclohexene-1-carboxylate <=> (1R,6R)-6-Hydroxy-2-succinylcyclohexa-2,4-diene-1-carboxylate. Reaction R08166. No gene is listed for this step.
(4) (1R,6R)-6-Hydroxy-2-succinylcyclohexa-2,4-diene-1-carboxylate <=> 2-Succinylbenzoate. 2-Succinylbenzoate + H2O <=> (1R,6R)-6-Hydroxy-2-succinylcyclohexa-2,4-diene-1-carboxylate (R04031, EC 4.2.1.113). Catalysed by o-succinylbenzoate synthase: EXE57_09600.
(5) 2-Succinylbenzoate <=> 2-Succinylbenzoyl-CoA. ATP + 2-Succinylbenzoate + CoA <=> AMP + Diphosphate + 2-Succinylbenzoyl-CoA (R04030, EC 6.2.1.26). Catalysed by o-succinylbenzoate---CoA ligase: EXE57_09605.
(6) 2-Succinylbenzoyl-CoA <=> 1,4-Dihydroxy-2-naphthoyl-CoA. 2-Succinylbenzoyl-CoA <=> 1,4-Dihydroxy-2-naphthoyl-CoA + H2O (R07263, EC 4.1.3.36). Catalysed by naphthoate synthase: EXE57_10735.
(7) 1,4-Dihydroxy-2-naphthoyl-CoA <=> 1,4-Dihydroxy-2-naphthoate. Reaction R07262. No gene is listed for this step.
(8) 1,4-Dihydroxy-2-naphthoate + all-trans-Polyprenyl diphosphate <=> Demethylmenaquinol. all-trans-Polyprenyl diphosphate + 1,4-Dihydroxy-2-naphthoate <=> Demethylmenaquinol + Diphosphate + CO2 (R10757, EC 2.5.1.74). Catalysed by 1,4-dihydroxy-2-naphthoate polyprenyltransferase: EXE57_09660.
(9) Demethylmenaquinol <=> Menaquinol. Demethylmenaquinol + S-Adenosyl-L-methionine <=> Menaquinol + S-Adenosyl-L-homocysteine (R09736, EC 2.1.1.163). Catalysed by demethylmenaquinone methyltransferase / 2-methoxy-6-polyprenyl-1,4-benzoquinol methylase: EXE57_09525.

Cobalamin biosynthesis, cobyrinate a,c-diamide => cobalamin (module M00122, partly present):
(1) Cob(II)yrinate a,c diamide <=> Adenosyl cobyrinate a,c diamide. 2 ATP + 2 Cob(II)yrinate a,c diamide + [Reduced NADPH---hemoprotein reductase] <=> 2 Triphosphate + 2 Adenosyl cobyrinate a,c diamide + [Oxidized NADPH---hemoprotein reductase] (R12184, EC 2.5.1.17). Catalysed by cob(I)alamin adenosyltransferase: EXE57_05115; cob(I)alamin adenosyltransferase: cobO (EXE57_18070).
(2) Adenosyl cobyrinate a,c diamide <=> Adenosyl cobyrinate hexaamide. Adenosyl cobyrinate a,c diamide + 4 L-Glutamine + 4 ATP + 4 H2O <=> Adenosyl cobyrinate hexaamide + 4 L-Glutamate + 4 Orthophosphate + 4 ADP (R05225, EC 6.3.5.10). Catalysed by adenosylcobyric acid synthase: EXE57_18030.
(3) Adenosyl cobyrinate hexaamide <=> Adenosyl cobinamide. ATP + Adenosyl cobyrinate hexaamide + (R)-1-Aminopropan-2-ol <=> ADP + Orthophosphate + Adenosyl cobinamide (R07302, EC 6.3.1.10). Catalysed by adenosylcobinamide-phosphate synthase: EXE57_18065.
(4) Adenosyl cobinamide <=> Adenosyl cobinamide phosphate. Reaction R05221 or R06558. No gene is listed for this step.
- Alternative to steps 3-4: Adenosyl cobyrinate hexaamide <=> Adenosyl cobinamide phosphate. Adenosyl cobyrinate hexaamide + D-1-Aminopropan-2-ol O-phosphate + ATP <=> Adenosyl cobinamide phosphate + ADP + Orthophosphate (R06529, EC 6.3.1.10). Catalysed by adenosylcobinamide-phosphate synthase: EXE57_18065.
(5) Adenosyl cobinamide phosphate <=> Adenosine-GDP-cobinamide. Reaction R05222. No gene is listed for this step.
(6) New starting compound: Dimethylbenzimidazole <=> N1-(5-Phospho-alpha-D-ribosyl)-5,6-dimethylbenzimidazole. Nicotinate D-ribonucleotide + Dimethylbenzimidazole <=> Nicotinate + N1-(5-Phospho-alpha-D-ribosyl)-5,6-dimethylbenzimidazole + H+ (R04148, EC 2.4.2.21). Catalysed by nicotinate-nucleotide--dimethylbenzimidazole phosphoribosyltransferase: cobT (EXE57_18080).
(7) N1-(5-Phospho-alpha-D-ribosyl)-5,6-dimethylbenzimidazole <=> alpha-Ribazole. N1-(5-Phospho-alpha-D-ribosyl)-5,6-dimethylbenzimidazole + H2O <=> alpha-Ribazole + Orthophosphate (R04594, EC 3.1.3.73). Catalysed by ribonuclease H / adenosylcobalamin/alpha-ribazole phosphatase: EXE57_04245.
(8) Adenosine-GDP-cobinamide + alpha-Ribazole <=> Cobamide coenzyme. Cobamide coenzyme + GMP <=> Adenosine-GDP-cobinamide + alpha-Ribazole (R05223, EC 2.7.8.26). Catalysed by adenosylcobinamide-GDP ribazoletransferase: EXE57_18085.

Photorespiration (module M00532, partly present):
(1) D-Ribulose 1,5-bisphosphate <=> 2-Phosphoglycolate + 3-Phospho-D-glycerate. Reaction R03140. No gene is listed for this step.
(2) 2-Phosphoglycolate <=> Glycolate. 2-Phosphoglycolate + H2O <=> Glycolate + Orthophosphate (R01334, EC 3.1.3.18). Catalysed by phosphoglycolate phosphatase: EXE57_15455.
(3) Glycolate + Oxygen <=> Glyoxylate + Hydrogen peroxide (R00475, EC 1.1.3.15). Catalysed by glycolate dehydrogenase FAD-linked subunit: EXE57_05595, EXE57_11615, EXE57_18535.
(4) Hydrogen peroxide => Oxygen. 2 Hydrogen peroxide <=> Oxygen + 2 H2O (R00009, EC 1.11.1.6). Catalysed by catalase: EXE57_01590.
(5) From the product of step 3: Glyoxylate + L-Glutamate <=> 2-Oxoglutarate + Glycine. Glycine + 2-Oxoglutarate <=> Glyoxylate + L-Glutamate (R00372, EC 2.6.1.44). Catalysed by alanine-glyoxylate transaminase / serine-glyoxylate transaminase / serine-pyruvate transaminase: EXE57_16520, EXE57_18540.
- Alternative to step 5: Glyoxylate <=> Glycine. L-Alanine + Glyoxylate <=> Pyruvate + Glycine (R00369, EC 2.6.1.44). Catalysed by alanine-glyoxylate transaminase / serine-glyoxylate transaminase / serine-pyruvate transaminase: EXE57_16520, EXE57_18540.
(6) Glycine <=> L-Serine. Reaction R00945 (EXE57_03390), as in step 1 of module M00140.
(7) L-Serine + Glyoxylate <=> Hydroxypyruvate + Glycine (R00588, EC 2.6.1.45). Catalysed by alanine-glyoxylate transaminase / serine-glyoxylate transaminase / serine-pyruvate transaminase: EXE57_16520, EXE57_18540.
(8) Hydroxypyruvate <=> D-Glycerate. Reaction R01388 or R01392. No gene is listed for this step.
(9) D-Glycerate <=> 3-Phospho-D-glycerate. Reaction R01514. No gene is listed for this step.
(10) From the product of step 7: Glycine <=> Ammonia. Reaction R01221 (gcvP, lpdA, gcvT, EXE57_09035, gcvH), as in step 4 of module M00621.

Shikimate pathway, phosphoenolpyruvate + erythrose-4P => chorismate (module M00022, partly present):
(1) Phosphoenolpyruvate + D-Erythrose 4-phosphate <=> 2-Dehydro-3-deoxy-D-arabino-heptonate 7-phosphate. Phosphoenolpyruvate + D-Erythrose 4-phosphate + H2O <=> 2-Dehydro-3-deoxy-D-arabino-heptonate 7-phosphate + Orthophosphate (R01826, EC 2.5.1.54). Catalysed by 3-deoxy-7-phosphoheptulonate synthase: EXE57_19470.
(2) 2-Dehydro-3-deoxy-D-arabino-heptonate 7-phosphate <=> 3-Dehydroquinate. 2-Dehydro-3-deoxy-D-arabino-heptonate 7-phosphate <=> 3-Dehydroquinate + Orthophosphate (R03083, EC 4.2.3.4). Catalysed by 3-dehydroquinate synthase: EXE57_03120.
(3) 3-Dehydroquinate <=> 3-Dehydroshikimate. 3-Dehydroquinate <=> 3-Dehydroshikimate + H2O (R03084, EC 4.2.1.10). Catalysed by 3-dehydroquinate dehydratase II: EXE57_03115.
(4) 3-Dehydroshikimate <=> Shikimate. Reaction R02413. No gene is listed for this step.
(5) Shikimate <=> Shikimate 3-phosphate. ATP + Shikimate <=> ADP + Shikimate 3-phosphate (R02412, EC 2.7.1.71). Catalysed by shikimate kinase: EXE57_03125.
(6) Shikimate 3-phosphate <=> 5-O-(1-Carboxyvinyl)-3-phosphoshikimate. Phosphoenolpyruvate + Shikimate 3-phosphate <=> Orthophosphate + 5-O-(1-Carboxyvinyl)-3-phosphoshikimate (R03460, EC 2.5.1.19). Catalysed by 3-phosphoshikimate 1-carboxyvinyltransferase: aroA (EXE57_05405).
(7) 5-O-(1-Carboxyvinyl)-3-phosphoshikimate <=> Chorismate. 5-O-(1-Carboxyvinyl)-3-phosphoshikimate <=> Chorismate + Orthophosphate (R01714, EC 4.2.3.5). Catalysed by chorismate synthase: aroC (EXE57_03130).

Tryptophan biosynthesis, chorismate => tryptophan (module M00023, partly present):
(1) Chorismate <=> Anthranilate. Chorismate + Ammonia <=> Anthranilate + Pyruvate + H2O (R00985, EC 4.1.3.27). Catalysed by anthranilate synthase component II: EXE57_12940. Alternatively: Chorismate + L-Glutamine <=> Anthranilate + Pyruvate + L-Glutamate (R00986, EC 4.1.3.27). Catalysed by anthranilate synthase component II: EXE57_12940.
(2) Anthranilate <=> N-(5-Phospho-D-ribosyl)anthranilate. N-(5-Phospho-D-ribosyl)anthranilate + Diphosphate <=> Anthranilate + 5-Phospho-alpha-D-ribose 1-diphosphate (R01073, EC 2.4.2.18). Catalysed by anthranilate phosphoribosyltransferase: trpD (EXE57_19230).
(3) N-(5-Phospho-D-ribosyl)anthranilate <=> 1-(2-Carboxyphenylamino)-1-deoxy-D-ribulose 5-phosphate (R03509, EC 5.3.1.24). Catalysed by phosphoribosyl isomerase A: priA.
(4) 1-(2-Carboxyphenylamino)-1-deoxy-D-ribulose 5-phosphate <=> Indoleglycerol phosphate. 1-(2-Carboxyphenylamino)-1-deoxy-D-ribulose 5-phosphate <=> Indoleglycerol phosphate + CO2 + H2O (R03508, EC 4.1.1.48). Catalysed by indole-3-glycerol phosphate synthase: trpC (EXE57_00300).
(5) Indoleglycerol phosphate <=> L-Tryptophan. L-Serine + Indoleglycerol phosphate <=> L-Tryptophan + D-Glyceraldehyde 3-phosphate + H2O (R02722, EC 4.2.1.20). Catalysed by tryptophan synthase alpha chain: EXE57_00310; tryptophan synthase beta chain: trpB (EXE57_00305).

Formaldehyde assimilation, serine pathway (module M00346, partly present):
(1) Glycine <=> L-Serine. Reaction R00945 (EXE57_03390), as in step 1 of module M00140.
(2) L-Serine <=> Hydroxypyruvate. Reaction R00588 (EXE57_16520, EXE57_18540), as in step 7 of module M00532.
(3) Hydroxypyruvate <=> D-Glycerate. Reaction R01388. No gene is listed for this step.
(4) D-Glycerate <=> 2-Phospho-D-glycerate. D-Glycerate + ATP <=> 2-Phospho-D-glycerate + ADP (R08572, EC 2.7.1.165). Catalysed by glycerate 2-kinase: EXE57_08385, EXE57_19145.
(5) 2-Phospho-D-glycerate <=> Phosphoenolpyruvate. Reaction R00658 (EXE57_07670), as in step 9 of module M00001.
(6) Phosphoenolpyruvate <=> Oxaloacetate. Reaction R00345. No gene is listed for this step.
(7) Oxaloacetate <=> (S)-Malate. Reaction R00342 (EXE57_07280), as in step 10 of module M00009.
(8) (S)-Malate <=> L-Malyl-CoA. Reaction R01256. No gene is listed for this step.
(9) L-Malyl-CoA <=> Glyoxylate. L-Malyl-CoA <=> Acetyl-CoA + Glyoxylate (R00473, EC 4.1.3.24). Catalysed by malyl-CoA/(S)-citramalyl-CoA lyase: EXE57_13540.
(10) Glyoxylate <=> Glycine. Reaction R00588 (EXE57_16520, EXE57_18540), as in step 7 of module M00532.

F420 biosynthesis, archaea (module M00378, partly present):
(1) 5-Amino-6-(1-D-ribitylamino)uracil <=> 5-Amino-5-(4-hydroxybenzyl)-6-(D-ribitylimino)-5,6-dihydrouracil. 5-Amino-6-(1-D-ribitylamino)uracil + L-Tyrosine + S-Adenosyl-L-methionine <=> 5-Amino-5-(4-hydroxybenzyl)-6-(D-ribitylimino)-5,6-dihydrouracil + Iminoglycine + L-Methionine + 5'-Deoxyadenosine (R12161, EC 2.5.1.147). Catalysed by FO synthase: EXE57_07410.
(2) 5-Amino-5-(4-hydroxybenzyl)-6-(D-ribitylimino)-5,6-dihydrouracil <=> 7,8-Didemethyl-8-hydroxy-5-deazariboflavin. 5-Amino-5-(4-hydroxybenzyl)-6-(D-ribitylimino)-5,6-dihydrouracil + S-Adenosyl-L-methionine <=> 7,8-Didemethyl-8-hydroxy-5-deazariboflavin + Ammonia + L-Methionine + 5'-Deoxyadenosine (R12162, EC 4.3.1.32). Catalysed by FO synthase: EXE57_07410.
(3) New starting compound: (2S)-2-Phospholactate <=> (2S)-Lactyl-2-diphospho-5'-guanosine. (2S)-2-Phospholactate + GTP <=> (2S)-Lactyl-2-diphospho-5'-guanosine + Diphosphate (R09397, EC 2.7.7.68). Catalysed by 2-phospho-L-lactate/phosphoenolpyruvate guanylyltransferase: cofC (EXE57_18415).
(4) (2S)-Lactyl-2-diphospho-5'-guanosine + 7,8-Didemethyl-8-hydroxy-5-deazariboflavin <=> Coenzyme F420-0. 7,8-Didemethyl-8-hydroxy-5-deazariboflavin + (2S)-Lactyl-2-diphospho-5'-guanosine <=> Coenzyme F420-0 + GMP (R09398, EC 2.7.8.28). Catalysed by LPPG:FO 2-phospho-L-lactate transferase: EXE57_06555.
(5) Coenzyme F420-0 <=> Coenzyme F420-1. Coenzyme F420-0 + GTP + L-Glutamate <=> Coenzyme F420-1 + GDP + Orthophosphate (R09399, EC 6.3.2.31). Catalysed by coenzyme F420-0:L-glutamate ligase / coenzyme F420-1:gamma-L-glutamate ligase: cofE (EXE57_06560).
(6) Coenzyme F420-1 <=> Coenzyme F420. Coenzyme F420-1 + GTP + L-Glutamate <=> Coenzyme F420 + GDP + Orthophosphate (R09400, EC 6.3.2.34). Catalysed by coenzyme F420-0:L-glutamate ligase / coenzyme F420-1:gamma-L-glutamate ligase: cofE.

Phenylacetate degradation, phenylaxetate => acetyl-CoA/succinyl-CoA (module M00878, partly present):
(1) Phenylacetic acid <=> Phenylacetyl-CoA. ATP + Phenylacetic acid + CoA <=> AMP + Diphosphate + Phenylacetyl-CoA (R02539, EC 6.2.1.30). Catalysed by phenylacetate-CoA ligase: paaF (EXE57_06635).
